One subsystem of Path2Models BMID000000142415, a genome-scale metabolic model of Brachyspira pilosicoli B2904: 2 reactions and 1 gene.
The model assigns no subsystems; reactions are grouped by the KEGG pathway of their KEGG reaction, so a group may be only a fragment of its pathway. Arrows are two-way because the pipeline did not curate directions.

1. L-tyrosine:2-oxoglutarate aminotransferase, EC 2.6.1.1, 2.6.1.5, 2.6.1.57, 2.6.1.9
   2-oxoglutarate + L-tyrosine zwitterion <=> 3-(4-hydroxyphenyl)pyruvate + L-glutamate  (intracellular)
   Genes: B2904_orf1569

2. L-Tyrosine:oxygen oxidoreductase (deaminating), EC 1.4.3.2
   H(+) + H2O + dioxygen + L-tyrosine zwitterion <=> H(+) + NH4(+) + 3-(4-hydroxyphenyl)pyruvate + hydrogen peroxide  (intracellular)
   Genes: B2904_orf1569

Subsystem: Isoquinoline alkaloid biosynthesis